SRR9274872.asm1 (Gibbons-Lab/2021_microbiome_course_data): Glycerophospholipid metabolism
Organism: an organism or community that the file does not name
107 reactions and 17 genes.
The model file names no subsystems; reactions are grouped by the subsystem or pathway that their identifiers have in BiGG, VMH, KEGG or MetaCyc, so a group may be only a fragment of its pathway.

reaction | equation | compartment | EC | gene rule | PMID
2-acyl-glycerophospho-ethanolamine acyltransferase (n-C14:0) | 2-Acyl-sn-glycero-3-phosphoethanolamine (n-C14:0) + ATP + Tetradecanoate (n-C14:0) → AMP + Phosphatidylethanolamine (ditetradecanoyl, n-C14:0) + Diphosphate | cytosol | - | k141_108_80 or k141_49_12 | -
2-acyl-glycerophospho-ethanolamine acyltransferase (n-C16:0) | 2-Acyl-sn-glycero-3-phosphoethanolamine (n-C16:0) + ATP + Hexadecanoate (n-C16:0) → AMP + Phosphatidylethanolamine (dihexadecanoyl, n-C16:0) + Diphosphate | cytosol | 2.3.1.40 | k141_108_80 or k141_49_12 | -
2-acyl-glycerophospho-ethanolamine acyltransferase (n-C18:0) | 2-Acyl-sn-glycero-3-phosphoethanolamine (n-C18:0) + ATP + Octadecanoate (n-C18:0) → AMP + Phosphatidylethanolamine (dioctadecanoyl, n-C18:0) + Diphosphate | cytosol | 2.3.1.40 | k141_108_80 or k141_49_12 | -
2-acyl-glycerophospho-ethanolamine acyltransferase (n-C18:1) | 2-Acyl-sn-glycero-3-phosphoethanolamine (n-C18:1) + ATP + Octadecenoate (n-C18:1) → AMP + Phosphatidylethanolamine (dioctadec-11-enoyl, n-C18:1) + Diphosphate | cytosol | - | k141_108_80 or k141_49_12 | -
2-acyl-glycerophospho-glycerol acyltransferase (n-C16:0) | 2-Acyl-sn-glycero-3-phosphoglycerol (n-C16:0) + ATP + Hexadecanoate (n-C16:0) → AMP + Phosphatidylglycerol (dihexadecanoyl, n-C16:0) + Diphosphate | cytosol | - | k141_108_80 or k141_49_12 | -
Cardiolipin synthase (n-C16:0) | 2 Phosphatidylglycerol (dihexadecanoyl, n-C16:0) ⇌ Cardiolipin (tetrahexadecanoyl, n-C16:0) + Glycerol | cytosol | - | k141_58_126 | -
CLS | CDP-1,2-dihexadecanoylglycerol + Phosphatidylglycerol (dihexadecanoyl, n-C16:0) ⇌ Cardiolipin (tetrahexadecanoyl, n-C16:0) + CMP + H+ | cytosol | - | - | -
2-acyl-glycerophospho-glycerol acyltransferase (n-C18:1) | 2-Acyl-sn-glycero-3-phosphoglycerol (n-C18:1) + ATP + Octadecenoate (n-C18:1) → AMP + Phosphatidylglycerol (dioctadec-11-enoyl, n-C18:1) + Diphosphate | cytosol | - | k141_108_80 or k141_49_12 | -
Acyl-(acyl carrier protein):phosphate acyltransferase (C12:0) | Dodecanoyl-ACP (n-C12:0ACP) + H+ + Phosphate → Acyl carrier protein + Dodecanoly-phosphate (n-C12:0) | cytosol | - | k141_43_67 | -
Acyl-phosphate:glycerol-3-phosphate acyltransferase (C12:0) | Dodecanoly-phosphate (n-C12:0) + Glycerol 3-phosphate → 1-dodecanoyl-sn-glycerol 3-phosphate + H+ + Phosphate | cytosol | - | - | -
1-tetradecanoyl-sn-glycerol 3-phosphate O-acyltransferase (n-C12:0) | 1-dodecanoyl-sn-glycerol 3-phosphate + Dodecanoyl-ACP (n-C12:0ACP) → Acyl carrier protein + 1,2-didodecanoyl-sn-glycerol 3-phosphate | cytosol | 2.3.1.51 | k141_47_40 | -
CDP-diacylglycerol synthetase (n-C12:0) | CTP + H+ + 1,2-didodecanoyl-sn-glycerol 3-phosphate → CDP-1,2-didodecanoylglycerol + Diphosphate | cytosol | 2.7.7.41 | k141_23_7 or k141_58_158 | -
Phosphatidylglycerol synthase (n-C12:0) | CDP-1,2-didodecanoylglycerol + Glycerol 3-phosphate → CMP + H+ + Phosphatidylglycerophosphate (didodecanoyl, n-C12:0) | cytosol | 2.7.8.5 | - | -
Phosphatidylglycerol phosphate phosphatase (n-C14:0) | H2O + Phosphatidylglycerophosphate (didodecanoyl, n-C12:0) → Phosphatidylglycerol (didodecanoyl, n-C12:0) + Phosphate | cytosol | 3.1.3.27 | k141_99_198 | -
Phosphatidylserine syntase (n-C12:0) | CDP-1,2-didodecanoylglycerol + L-Serine → CMP + H+ + Phosphatidylserine (didodecanoyl, n-C12:0) | cytosol | 2.7.8.8 | k141_108_26 | -
Phosphatidylserine decarboxylase (n-C12:0) | H+ + Phosphatidylserine (didodecanoyl, n-C12:0) → CO2 + Phosphatidylethanolamine (didodecanoyl, n-C12:0) | cytosol | 4.1.1.65 | k141_108_27 | -
Acyl-(acyl carrier protein):phosphate acyltransferase (C14:1) | H+ + Phosphate + Cis-tetradec-7-enoyl-[acyl-carrier protein] (n-C14:1) → Acyl carrier protein + Tetradecanoyl-phosphate (n-C14:1) | cytosol | - | k141_43_67 | -
Acylphosphatase (C14:1) | H2O + Tetradecanoyl-phosphate (n-C14:1) → 2 H+ + Phosphate + Tetradecenoate (n-C14:1) | cytosol | - | - | -
2-acyl-glycerophospho-ethanolamine acyltransferase (n-C14:1) | 2-Acyl-sn-glycero-3-phosphoethanolamine (n-C14:1) + ATP + Tetradecenoate (n-C14:1) → AMP + Phosphatidylethanolamine (ditetradec-7-enoyl, n-C14:1) + Diphosphate | cytosol | - | k141_108_80 or k141_49_12 | -
2-acyl-glycerophospho-glycerol acyltransferase (n-C14:1) | 2-Acyl-sn-glycero-3-phosphoglycerol (n-C14:1) + ATP + Tetradecenoate (n-C14:1) → AMP + Phosphatidylglycerol (ditetradec-7-enoyl, n-C14:1) + Diphosphate | cytosol | - | k141_108_80 or k141_49_12 | -
Acyl-(acyl carrier protein):phosphate acyltransferase (C16:1) | H+ + Cis-hexadec-9-enoyl-[acyl-carrier protein] (n-C16:1) + Phosphate → Acyl carrier protein + Hexadecanoyl-phosphate (n-C16:1) | cytosol | - | k141_43_67 | -
Acylphosphatase (C16:1) | H2O + Hexadecanoyl-phosphate (n-C16:1) → 2 H+ + Hexadecenoate (n-C16:1) + Phosphate | cytosol | - | - | -
2-acyl-glycerophospho-ethanolamine acyltransferase (n-C16:1) | 2-Acyl-sn-glycero-3-phosphoethanolamine (n-C16:1) + ATP + Hexadecenoate (n-C16:1) → AMP + Phosphatidylethanolamine (dihexadec-9enoyl, n-C16:1) + Diphosphate | cytosol | - | k141_108_80 or k141_49_12 | -
2-acyl-glycerophospho-glycerol acyltransferase (n-C16:1) | 2-Acyl-sn-glycero-3-phosphoglycerol (n-C16:1) + ATP + Hexadecenoate (n-C16:1) → AMP + Phosphatidylglycerol (dihexadec-9-enoyl, n-C16:1) + Diphosphate | cytosol | - | k141_108_80 or k141_49_12 | -
Diacylglycerol kinase (n-C12:0) | 1,2-Diacyl-sn-glycerol (didodecanoyl, n-C12:0) + ATP → ADP + H+ + 1,2-didodecanoyl-sn-glycerol 3-phosphate | cytosol | - | - | -
Diacylglycerol kinase (n-C14:0) | 1,2-Diacyl-sn-glycerol (ditetradecanoyl, n-C14:0) + ATP → ADP + H+ + 1,2-ditetradecanoyl-sn-glycerol 3-phosphate | cytosol | - | - | -
CDP-diacylglycerol synthetase (n-C14:0) | CTP + H+ + 1,2-ditetradecanoyl-sn-glycerol 3-phosphate → CDP-1,2-ditetradecanoylglycerol + Diphosphate | cytosol | 2.7.7.41 | k141_23_7 or k141_58_158 | -
Phosphatidylglycerol synthase (n-C14:0) | CDP-1,2-ditetradecanoylglycerol + Glycerol 3-phosphate → CMP + H+ + Phosphatidylglycerophosphate (ditetradecanoyl, n-C14:0) | cytosol | - | - | -
Phosphatidylglycerol phosphate phosphatase (n-C14:0) | H2O + Phosphatidylglycerophosphate (ditetradecanoyl, n-C14:0) → Phosphatidylglycerol (ditetradecanoyl, n-C14:0) + Phosphate | cytosol | - | k141_99_198 | -
Diacylglycerol kinase (n-C14:1) | 1,2-Diacyl-sn-glycerol (ditetradec-7-enoyl, n-C14:1) + ATP → ADP + H+ + 1,2-ditetradec-7-enoyl-sn-glycerol 3-phosphate | cytosol | - | - | -
CDP-diacylglycerol synthetase (n-C14:1) | CTP + H+ + 1,2-ditetradec-7-enoyl-sn-glycerol 3-phosphate → CDP-1,2-ditetradec-7-enoylglycerol + Diphosphate | cytosol | 2.7.7.41 | k141_23_7 or k141_58_158 | -
Phosphatidylglycerol synthase (n-C14:1) | CDP-1,2-ditetradec-7-enoylglycerol + Glycerol 3-phosphate → CMP + H+ + Phosphatidylglycerophosphate (ditetradec-7-enoyl, n-C14:1) | cytosol | - | - | -
Phosphatidylglycerol phosphate phosphatase (n-C14:1) | H2O + Phosphatidylglycerophosphate (ditetradec-7-enoyl, n-C14:1) → Phosphatidylglycerol (ditetradec-7-enoyl, n-C14:1) + Phosphate | cytosol | - | k141_99_198 | -
Phosphatidylserine syntase (n-C14:1) | CDP-1,2-ditetradec-7-enoylglycerol + L-Serine → CMP + H+ + Phosphatidylserine (ditetradec-7-enoyl, n-C14:1) | cytosol | - | k141_108_26 | -
Phosphatidylserine decarboxylase (n-C14:1) | H+ + Phosphatidylserine (ditetradec-7-enoyl, n-C14:1) → CO2 + Phosphatidylethanolamine (ditetradec-7-enoyl, n-C14:1) | cytosol | - | k141_108_27 | -
Diacylglycerol kinase (n-C16:0) | 1,2-Diacyl-sn-glycerol (dihexadecanoyl, n-C16:0) + ATP → ADP + H+ + 1,2-dihexadecanoyl-sn-glycerol 3-phosphate | cytosol | 2.7.1.107 | - | -
CDP-diacylglycerol synthetase (n-C16:0) | CTP + H+ + 1,2-dihexadecanoyl-sn-glycerol 3-phosphate → CDP-1,2-dihexadecanoylglycerol + Diphosphate | cytosol | 2.7.7.41 | k141_23_7 or k141_58_158 | -
Phosphatidylglycerol synthase (n-C16:0) | CDP-1,2-dihexadecanoylglycerol + Glycerol 3-phosphate → CMP + H+ + Phosphatidylglycerophosphate (dihexadecanoyl, n-C16:0) | cytosol | 2.7.8.5 | k141_99_196 | -
Phosphatidylglycerol phosphate phosphatase (n-C16:0) | H2O + Phosphatidylglycerophosphate (dihexadecanoyl, n-C16:0) → Phosphatidylglycerol (dihexadecanoyl, n-C16:0) + Phosphate | cytosol | 3.1.3.27 | k141_99_198 | -
Diacylglycerol kinase (n-C16:1) | 1,2-Diacyl-sn-glycerol (dihexadec-9-enoyl, n-C16:1) + ATP → ADP + H+ + 1,2-dihexadec-9-enoyl-sn-glycerol 3-phosphate | cytosol | - | - | -
CDP-diacylglycerol synthetase (n-C16:1) | CTP + H+ + 1,2-dihexadec-9-enoyl-sn-glycerol 3-phosphate → CDP-1,2-dihexadec-9-enoylglycerol + Diphosphate | cytosol | 2.7.7.41 | k141_23_7 or k141_58_158 | -
Phosphatidylglycerol synthase (n-C16:1) | CDP-1,2-dihexadec-9-enoylglycerol + Glycerol 3-phosphate → CMP + H+ + Phosphatidylglycerophosphate (dihexadec-9-enoyl, n-C16:1) | cytosol | 2.7.8.5 | - | -
Phosphatidylglycerol phosphate phosphatase (n-C16:1) | H2O + Phosphatidylglycerophosphate (dihexadec-9-enoyl, n-C16:1) → Phosphatidylglycerol (dihexadec-9-enoyl, n-C16:1) + Phosphate | cytosol | 3.1.3.27 | k141_99_198 | -
Phosphatidylserine syntase (n-C16:1) | CDP-1,2-dihexadec-9-enoylglycerol + L-Serine → CMP + H+ + Phosphatidylserine (dihexadec-9-enoyl, n-C16:1) | cytosol | 2.7.8.8 | k141_108_26 | -
Phosphatidylserine decarboxylase (n-C16:1) | H+ + Phosphatidylserine (dihexadec-9-enoyl, n-C16:1) → CO2 + Phosphatidylethanolamine (dihexadec-9enoyl, n-C16:1) | cytosol | 4.1.1.65 | k141_108_27 | -
Diacylglycerol kinase (n-C18:0) | 1,2-Diacyl-sn-glycerol (dioctadecanoyl, n-C18:0) + ATP → ADP + H+ + 1,2-dioctadecanoyl-sn-glycerol 3-phosphate | cytosol | - | - | -
CDP-diacylglycerol synthetase (n-C18:0) | CTP + H+ + 1,2-dioctadecanoyl-sn-glycerol 3-phosphate → CDP-1,2-dioctadecanoylglycerol + Diphosphate | cytosol | 2.7.7.41 | k141_23_7 or k141_58_158 | -
Phosphatidylglycerol synthase (n-C18:0) | CDP-1,2-dioctadecanoylglycerol + Glycerol 3-phosphate → CMP + H+ + Phosphatidylglycerophosphate (dioctadecanoyl, n-C18:0) | cytosol | 2.7.8.5 | - | -
Phosphatidylglycerol phosphate phosphatase (n-C18:0) | H2O + Phosphatidylglycerophosphate (dioctadecanoyl, n-C18:0) → Phosphatidylglycerol (dioctadecanoyl, n-C18:0) + Phosphate | cytosol | 3.1.3.27 | k141_99_198 | -
Diacylglycerol kinase (n-C18:1) | 1,2-Diacyl-sn-glycerol (dioctadec-11-enoyl, n-C18:1) + ATP → ADP + H+ + 1,2-dioctadec-11-enoyl-sn-glycerol 3-phosphate | cytosol | - | - | -
CDP-diacylglycerol synthetase (n-C18:1) | CTP + H+ + 1,2-dioctadec-11-enoyl-sn-glycerol 3-phosphate → CDP-1,2-dioctadec-11-enoylglycerol + Diphosphate | cytosol | 2.7.7.41 | k141_23_7 or k141_58_158 | -
Phosphatidylglycerol synthase (n-C18:1) | CDP-1,2-dioctadec-11-enoylglycerol + Glycerol 3-phosphate → CMP + H+ + Phosphatidylglycerophosphate (dioctadec-11-enoyl, n-C18:1) | cytosol | 2.7.8.5 | - | -
Phosphatidylglycerol phosphate phosphatase (n-C18:1) | H2O + Phosphatidylglycerophosphate (dioctadec-11-enoyl, n-C18:1) → Phosphatidylglycerol (dioctadec-11-enoyl, n-C18:1) + Phosphate | cytosol | 3.1.3.27 | k141_99_198 | -
Lysophospholipase L2 (2-acylglycerophosphoethanolamine, n-C12:0) | 2-Acyl-sn-glycero-3-phosphoethanolamine (n-C12:0) + H2O → Dodecanoate (n-C12:0) + Sn-Glycero-3-phosphoethanolamine + H+ | cytosol | - | - | -
2-acyl-glycerophospho-ethanolamine acyltransferase (n-C12:0) | 2-Acyl-sn-glycero-3-phosphoethanolamine (n-C12:0) + ATP + Dodecanoate (n-C12:0) → AMP + Phosphatidylethanolamine (didodecanoyl, n-C12:0) + Diphosphate | cytosol | - | k141_108_80 or k141_49_12 | -
2-acyl-glycerophospho-glycerol acyltransferase (n-C12:0) | 2-Acyl-sn-glycero-3-phosphoglycerol (n-C12:0) + ATP + Dodecanoate (n-C12:0) → AMP + Phosphatidylglycerol (didodecanoyl, n-C12:0) + Diphosphate | cytosol | - | k141_108_80 or k141_49_12 | -
Glycerophosphodiester phosphodiesterase (Glycerophosphoethanolamine) | Sn-Glycero-3-phosphoethanolamine + H2O → Ethanolamine + Glycerol 3-phosphate + H+ | cytosol | 3.1.4.2, 3.1.4.46 | k141_17_13 or k141_60_46 or k141_60_64 | -
Glycerol-3-phosphate acyltransferase (C12:0) | Dodecanoyl-ACP (n-C12:0ACP) + Glycerol 3-phosphate → 1-dodecanoyl-sn-glycerol 3-phosphate + Acyl carrier protein | cytosol | 2.3.1.15 | k141_43_67 | -
Glycerol-3-phosphate acyltransferase (C14:1) | Glycerol 3-phosphate + Cis-tetradec-7-enoyl-[acyl-carrier protein] (n-C14:1) → 1-tetradec-7-enoyl-sn-glycerol 3-phosphate + Acyl carrier protein | cytosol | 2.3.1.15 | k141_43_67 | -
1-tetradec-7-enoyl-sn-glycerol 3-phosphate O-acyltransferase (n-C14:1) | 1-tetradec-7-enoyl-sn-glycerol 3-phosphate + Cis-tetradec-7-enoyl-[acyl-carrier protein] (n-C14:1) → Acyl carrier protein + 1,2-ditetradec-7-enoyl-sn-glycerol 3-phosphate | cytosol | 2.3.1.51 | k141_47_40 | -
Glycerol-3-phosphate acyltransferase (C16:1) | Glycerol 3-phosphate + Cis-hexadec-9-enoyl-[acyl-carrier protein] (n-C16:1) → 1-hexadec-9-enoyl-sn-glycerol 3-phosphate + Acyl carrier protein | cytosol | 2.3.1.15 | k141_43_67 | -
1-hexadec-7-enoyl-sn-glycerol 3-phosphate O-acyltransferase (n-C16:1) | 1-hexadec-9-enoyl-sn-glycerol 3-phosphate + Cis-hexadec-9-enoyl-[acyl-carrier protein] (n-C16:1) → Acyl carrier protein + 1,2-dihexadec-9-enoyl-sn-glycerol 3-phosphate | cytosol | 2.3.1.51 | k141_47_40 | -
Glycerol 3 phosphate dehydrogenase  NAD | Dihydroxyacetone phosphate + H+ + NADH ⇌ Glycerol 3-phosphate + NAD+ | cytosol | 1.1.1.8, 1.1.1.94 | k141_109_139 | -
Glycerol 3 phosphate dehydrogenase  menaquinone 7 | Glycerol 3-phosphate + Menaquinone 7 → Dihydroxyacetone phosphate + Menaquinol 7 | cytosol | - | k141_159_5 | -
Lysophospholipase L2 (2-acylglycerophosphoethanolamine, n-C14:1) | 2-Acyl-sn-glycero-3-phosphoethanolamine (n-C14:1) + H2O → Sn-Glycero-3-phosphoethanolamine + H+ + Tetradecenoate (n-C14:1) | cytosol | - | - | -
Lysophospholipase L2 (2-acylglycerophosphoethanolamine, n-C16:1) | 2-Acyl-sn-glycero-3-phosphoethanolamine (n-C16:1) + H2O → Sn-Glycero-3-phosphoethanolamine + H+ + Hexadecenoate (n-C16:1) | cytosol | - | - | -
Lysophospholipase L2 (2-acylglycerophosphoglycerol, n-C12:0) | 2-Acyl-sn-glycero-3-phosphoglycerol (n-C12:0) + H2O → Dodecanoate (n-C12:0) + Glycerophosphoglycerol + H+ | cytosol | - | - | -
Glycerophosphodiester phosphodiesterase (Glycerophosphoglycerol) | Glycerophosphoglycerol + H2O → Glycerol 3-phosphate + Glycerol + H+ | cytosol | 3.1.4.46 | k141_17_13 or k141_60_46 or k141_60_64 | -
Phosphatidylglycerol phosphate phosphatase (periplasm, n-C14:0) | H2O + Phosphatidylglycerophosphate (didodecanoyl, n-C12:0) → Phosphatidylglycerol (didodecanoyl, n-C12:0) + Phosphate | periplasm | 3.1.3.27 | k141_99_198 | -
Cardiolipin synthase (periplasmic, n-C12:0) | 2 Phosphatidylglycerol (didodecanoyl, n-C12:0) ⇌ Cardiolipin (tetradodecanoyl, n-C12:0) + Glycerol | periplasm | - | k141_109_27 or k141_58_126 | -
Cardiolipin hydrolase (periplasm, n-C12:0) | Cardiolipin (tetradodecanoyl, n-C12:0) + H2O → H+ + 1,2-didodecanoyl-sn-glycerol 3-phosphate + Phosphatidylglycerol (didodecanoyl, n-C12:0) | periplasm | - | - | -
Phosphatidate phosphatase (periplasmic, n-C12:0) | H2O + 1,2-didodecanoyl-sn-glycerol 3-phosphate → 1,2-Diacyl-sn-glycerol (didodecanoyl, n-C12:0) + Phosphate | periplasm | - | - | -
Phospholipase A1 (phosphatidylglycerol, n-C12:0) (periplasm) | H2O + Phosphatidylglycerol (didodecanoyl, n-C12:0) → 2-Acyl-sn-glycero-3-phosphoglycerol (n-C12:0) + Dodecanoate (n-C12:0) + H+ | periplasm | - | - | -
Cardiolipin synthase (periplasmic, n-C14:0) | 2 Phosphatidylglycerol (ditetradecanoyl, n-C14:0) ⇌ Cardiolipin (tetratetradecanoyl, n-C14:0) + Glycerol | periplasm | - | k141_109_27 or k141_58_126 | -
Cardiolipin hydrolase (periplasm, n-C14:0) | Cardiolipin (tetratetradecanoyl, n-C14:0) + H2O → H+ + 1,2-ditetradecanoyl-sn-glycerol 3-phosphate + Phosphatidylglycerol (ditetradecanoyl, n-C14:0) | periplasm | - | - | -
Phosphatidate phosphatase (periplasmic, n-C14:0) | H2O + 1,2-ditetradecanoyl-sn-glycerol 3-phosphate → 1,2-Diacyl-sn-glycerol (ditetradecanoyl, n-C14:0) + Phosphate | periplasm | - | - | -
Cardiolipin synthase (periplasmic, n-C14:1) | 2 Phosphatidylglycerol (ditetradec-7-enoyl, n-C14:1) ⇌ Cardiolipin (tetratetradec-7-enoyl, n-C14:1) + Glycerol | periplasm | - | k141_109_27 or k141_58_126 | -
Cardiolipin hydrolase (periplasm, n-C14:1) | Cardiolipin (tetratetradec-7-enoyl, n-C14:1) + H2O → H+ + 1,2-ditetradec-7-enoyl-sn-glycerol 3-phosphate + Phosphatidylglycerol (ditetradec-7-enoyl, n-C14:1) | periplasm | - | - | -
Phosphatidate phosphatase (periplasmic, n-C14:1) | H2O + 1,2-ditetradec-7-enoyl-sn-glycerol 3-phosphate → 1,2-Diacyl-sn-glycerol (ditetradec-7-enoyl, n-C14:1) + Phosphate | periplasm | - | - | -
Phospholipase A1 (phosphatidylglycerol, n-C14:1) (periplasm) | H2O + Phosphatidylglycerol (ditetradec-7-enoyl, n-C14:1) → 2-Acyl-sn-glycero-3-phosphoglycerol (n-C14:1) + H+ + Tetradecenoate (n-C14:1) | periplasm | - | - | -
Cardiolipin synthase (periplasmic, n-C16:0) | 2 Phosphatidylglycerol (dihexadecanoyl, n-C16:0) ⇌ Cardiolipin (tetrahexadecanoyl, n-C16:0) + Glycerol | periplasm | - | k141_109_27 or k141_58_126 | -
Cardiolipin hydrolase (periplasm, n-C16:0) | Cardiolipin (tetrahexadecanoyl, n-C16:0) + H2O → H+ + 1,2-dihexadecanoyl-sn-glycerol 3-phosphate + Phosphatidylglycerol (dihexadecanoyl, n-C16:0) | periplasm | - | - | -
Phosphatidate phosphatase (periplasmic, n-C16:0) | H2O + 1,2-dihexadecanoyl-sn-glycerol 3-phosphate → 1,2-Diacyl-sn-glycerol (dihexadecanoyl, n-C16:0) + Phosphate | periplasm | 3.1.3.4 | - | -
Phospholipase A1 (phosphatidylglycerol, n-C16:0) (periplasm) | H2O + Phosphatidylglycerol (dihexadecanoyl, n-C16:0) → 2-Acyl-sn-glycero-3-phosphoglycerol (n-C16:0) + H+ + Hexadecanoate (n-C16:0) | periplasm | - | - | -
Cardiolipin synthase (periplasmic, n-C16:1) | 2 Phosphatidylglycerol (dihexadec-9-enoyl, n-C16:1) ⇌ Cardiolipin (tetrahexadec-9-enoyl, n-C16:1) + Glycerol | periplasm | - | k141_109_27 or k141_58_126 | -
Cardiolipin hydrolase (periplasm, n-C16:1) | Cardiolipin (tetrahexadec-9-enoyl, n-C16:1) + H2O → H+ + 1,2-dihexadec-9-enoyl-sn-glycerol 3-phosphate + Phosphatidylglycerol (dihexadec-9-enoyl, n-C16:1) | periplasm | - | - | -
Phosphatidate phosphatase (periplasmic, n-C16:1) | H2O + 1,2-dihexadec-9-enoyl-sn-glycerol 3-phosphate → 1,2-Diacyl-sn-glycerol (dihexadec-9-enoyl, n-C16:1) + Phosphate | periplasm | - | - | -
Phospholipase A1 (phosphatidylglycerol, n-C16:1) (periplasm) | H2O + Phosphatidylglycerol (dihexadec-9-enoyl, n-C16:1) → 2-Acyl-sn-glycero-3-phosphoglycerol (n-C16:1) + H+ + Hexadecenoate (n-C16:1) | periplasm | - | - | -
Cardiolipin synthase (periplasmic, n-C18:0) | 2 Phosphatidylglycerol (dioctadecanoyl, n-C18:0) ⇌ Cardiolipin (tetraoctadecanoyl, n-C18:0) + Glycerol | periplasm | - | k141_109_27 or k141_58_126 | -
Cardiolipin hydrolase (periplasm, n-C18:0) | Cardiolipin (tetraoctadecanoyl, n-C18:0) + H2O → H+ + 1,2-dioctadecanoyl-sn-glycerol 3-phosphate + Phosphatidylglycerol (dioctadecanoyl, n-C18:0) | periplasm | - | - | -
Phosphatidate phosphatase (periplasmic, n-C18:0) | H2O + 1,2-dioctadecanoyl-sn-glycerol 3-phosphate → 1,2-Diacyl-sn-glycerol (dioctadecanoyl, n-C18:0) + Phosphate | periplasm | - | - | -
Cardiolipin synthase (periplasmic, n-C18:1) | 2 Phosphatidylglycerol (dioctadec-11-enoyl, n-C18:1) ⇌ Cardiolipin (tetraoctadec-11-enoyl, n-C18:1) + Glycerol | periplasm | - | k141_109_27 or k141_58_126 | -
Cardiolipin hydrolase (periplasm, n-C18:1) | Cardiolipin (tetraoctadec-11-enoyl, n-C18:1) + H2O → H+ + 1,2-dioctadec-11-enoyl-sn-glycerol 3-phosphate + Phosphatidylglycerol (dioctadec-11-enoyl, n-C18:1) | periplasm | - | - | -
Phosphatidate phosphatase (periplasmic, n-C18:1) | H2O + 1,2-dioctadec-11-enoyl-sn-glycerol 3-phosphate → 1,2-Diacyl-sn-glycerol (dioctadec-11-enoyl, n-C18:1) + Phosphate | periplasm | - | - | -
Phospholipase A1 (phosphatidylglycerol, n-C18:1) (periplasm) | H2O + Phosphatidylglycerol (dioctadec-11-enoyl, n-C18:1) → 2-Acyl-sn-glycero-3-phosphoglycerol (n-C18:1) + H+ + Octadecenoate (n-C18:1) | periplasm | - | - | -
Phosphatidylglycerol phosphate phosphatase (periplasm, n-C14:0) | H2O + Phosphatidylglycerophosphate (ditetradecanoyl, n-C14:0) → Phosphatidylglycerol (ditetradecanoyl, n-C14:0) + Phosphate | periplasm | - | k141_99_198 | -
Phosphatidylglycerol phosphate phosphatase (periplasm, n-C14:1) | H2O + Phosphatidylglycerophosphate (ditetradec-7-enoyl, n-C14:1) → Phosphatidylglycerol (ditetradec-7-enoyl, n-C14:1) + Phosphate | periplasm | - | k141_99_198 | -
Phosphatidylglycerol phosphate phosphatase (periplasm, n-C16:0) | H2O + Phosphatidylglycerophosphate (dihexadecanoyl, n-C16:0) → Phosphatidylglycerol (dihexadecanoyl, n-C16:0) + Phosphate | periplasm | 3.1.3.27 | k141_99_198 | -
Phosphatidylglycerol phosphate phosphatase (periplasm, n-C16:1) | H2O + Phosphatidylglycerophosphate (dihexadec-9-enoyl, n-C16:1) → Phosphatidylglycerol (dihexadec-9-enoyl, n-C16:1) + Phosphate | periplasm | 3.1.3.27 | k141_99_198 | -
Phosphatidylglycerol phosphate phosphatase (periplasm, n-C18:0) | H2O + Phosphatidylglycerophosphate (dioctadecanoyl, n-C18:0) → Phosphatidylglycerol (dioctadecanoyl, n-C18:0) + Phosphate | periplasm | 3.1.3.27 | k141_99_198 | -
Phosphatidylglycerol phosphate phosphatase (periplasm, n-C18:1) | H2O + Phosphatidylglycerophosphate (dioctadec-11-enoyl, n-C18:1) → Phosphatidylglycerol (dioctadec-11-enoyl, n-C18:1) + Phosphate | periplasm | 3.1.3.27 | k141_99_198 | -
Phospholipase A1 (phosphatidylethanolamine, n-C12:0) (periplasm) | H2O + Phosphatidylethanolamine (didodecanoyl, n-C12:0) → 2-Acyl-sn-glycero-3-phosphoethanolamine (n-C12:0) + Dodecanoate (n-C12:0) + H+ | periplasm | - | - | -
Phospholipase A1 (phosphatidylethanolamine, n-C14:0) (periplasm) | H2O + Phosphatidylethanolamine (ditetradecanoyl, n-C14:0) → 2-Acyl-sn-glycero-3-phosphoethanolamine (n-C14:0) + H+ + Tetradecanoate (n-C14:0) | periplasm | - | - | -
Phospholipase A1 (phosphatidylethanolamine, n-C14:1) (periplasm) | H2O + Phosphatidylethanolamine (ditetradec-7-enoyl, n-C14:1) → 2-Acyl-sn-glycero-3-phosphoethanolamine (n-C14:1) + H+ + Tetradecenoate (n-C14:1) | periplasm | - | - | -
Phospholipase A1 (phosphatidylethanolamine, n-C16:1) (periplasm) | H2O + Phosphatidylethanolamine (dihexadec-9enoyl, n-C16:1) → 2-Acyl-sn-glycero-3-phosphoethanolamine (n-C16:1) + H+ + Hexadecenoate (n-C16:1) | periplasm | - | - | -
Phospholipase A1 (phosphatidylethanolamine, n-C18:0) (periplasm) | H2O + Phosphatidylethanolamine (dioctadecanoyl, n-C18:0) → 2-Acyl-sn-glycero-3-phosphoethanolamine (n-C18:0) + H+ + Octadecanoate (n-C18:0) | periplasm | 3.1.1.32 | - | -
Phospholipase A1 (phosphatidylethanolamine, n-C18:1) (periplasm) | H2O + Phosphatidylethanolamine (dioctadec-11-enoyl, n-C18:1) → 2-Acyl-sn-glycero-3-phosphoethanolamine (n-C18:1) + H+ + Octadecenoate (n-C18:1) | periplasm | - | - | -